One subsystem of Path2Models BMID000000141052, a genome-scale metabolic model of Escherichia coli (strain ATCC 55124 / KO11): 26 reactions and 24 genes.
The model assigns no subsystems; reactions are grouped by the KEGG pathway of their KEGG reaction, so a group may be only a fragment of its pathway. Arrows are two-way because the pipeline did not curate directions.

- (6R)-5,10-methylenetetrahydrofolate + dUMP <=> dTMP + dihydrofolate(2-) in the intracellular. 5,10-Methylenetetrahydrofolate:dUMP C-methyltransferase (EC 2.1.1.45), encoded by EKO11_0914 or MetaCyc_GI1Q_930_MONOMER. KEGG R02101.
- H(+) + NADH(2-) + dihydrofolate(2-) <=> (6S)-5,6,7,8-tetrahydrofolate + NAD(+) in the intracellular. 5,6,7,8-tetrahydrofolate:NAD+ oxidoreductase (EC 1.5.1.3), encoded by EKO11_2171 or EKO11_3864. KEGG R00936.
- H(+) + NADH(2-) + folate <=> dihydrofolate(2-) + NAD(+) in the intracellular. dihydrofolate:NAD+ oxidoreductase (EC 1.5.1.3), encoded by EKO11_3864. KEGG R02235.
- H(+) + dihydrofolate(2-) + NADPH <=> NADP(+) + (6S)-5,6,7,8-tetrahydrofolate in the intracellular. 5,6,7,8-tetrahydrofolate:NADP+ oxidoreductase (EC 1.5.1.3), encoded by EKO11_2171 or EKO11_3864 or MetaCyc_GI1Q_3939_MONOMER. KEGG R00939.
- H(+) + NADPH + folate <=> dihydrofolate(2-) + NADP(+) in the intracellular. dihydrofolate:NADP+ oxidoreductase (EC 1.5.1.3), encoded by EKO11_3864. KEGG R02236.
- H(+) + (6R)-5,10-methylenetetrahydrofolate + NADPH <=> 5-methyltetrahydrofolate(2-) + NADP(+) in the intracellular. 5-methyltetrahydrofolate:NADP+ oxidoreductase (EC 1.5.1.20, 1.7.99.5), encoded by EKO11_4370. KEGG R01224.
- L-methionine zwitterion + (6S)-5,6,7,8-tetrahydrofolate <=> homocysteine zwitterion + 5-methyltetrahydrofolate(2-) in the intracellular. 5-Methyltetrahydrofolate:L-homocysteine S-methyltransferase (EC 2.1.1.13, 2.1.1.14), encoded by EKO11_4306 or EKO11_4528 or MetaCyc_GI1Q_4389_MONOMER. KEGG R00946.
- H(+) + NADH(2-) + (6R)-5,10-methylenetetrahydrofolate <=> 5-methyltetrahydrofolate(2-) + NAD(+) in the intracellular. 5-methyltetrahydrofolate:NAD+ oxidoreductase (EC 1.5.1.20), encoded by EKO11_4370 or MetaCyc_GI1Q_4465_MONOMER. KEGG R07168.
- 2 H(+) + 2 reduced ferredoxin + (6R)-5,10-methylenetetrahydrofolate <=> 2 oxidized ferredoxin + 5-methyltetrahydrofolate(2-) in the intracellular. 5-methyltetrahydrofolate:ferredoxin oxidoreductase (EC 1.5.7.1), encoded by EKO11_4370. KEGG R01217.
- H(+) + 5-methyltetrahydrofolate(2-) + dimethyl sulfide <=> trimethylsulfonium + (6S)-5,6,7,8-tetrahydrofolate in the intracellular. Trimethylsulfonium:tetrahydrofolate N-methyltransferase (EC 2.1.1.19), no gene assigned. KEGG R02573.
- H(+) + N(2)-formyl-N(1)-(5-phospho-D-ribosyl)glycinamide(2-) + (6S)-5,6,7,8-tetrahydrofolate <=> 10-formyltetrahydrofolate(2-) + N(1)-(5-phospho-D-ribosyl)glycinamide(1-) in the intracellular. 10-Formyltetrahydrofolate:5'-phosphoribosylglycinamide formyltransferase (EC 2.1.2.2), encoded by EKO11_1234 or EKO11_1921 or EKO11_4314 or MetaCyc_GI1Q_1260_MONOMER. KEGG R04325.
- 10-formyltetrahydrofolate(2-) + 5-amino-1-(5-phospho-D-ribosyl)imidazole-4-carboxamide(2-) <=> 5-formamido-1-(5-phospho-D-ribosyl)imidazole-4-carboxamide(2-) + (6S)-5,6,7,8-tetrahydrofolate in the intracellular. 10-Formyltetrahydrofolate:5'-phosphoribosyl-5-amino-4-imidazolecarboxamide formyltransferase (EC 2.1.2.3), encoded by EKO11_4314 or EKO11_1234 or EKO11_1921 or MetaCyc_GI1Q_4401_MONOMER. KEGG R04560.
- (6R)-5,10-methylenetetrahydrofolate + H2O + glycine <=> L-serine + (6S)-5,6,7,8-tetrahydrofolate in the intracellular. 5,10-Methylenetetrahydrofolate:glycine hydroxymethyltransferase (EC 2.1.2.1), encoded by EKO11_1182 or EKO11_0826 or MetaCyc_GI1Q_1208_MONOMER. KEGG R00945.
- NH4(+) + dihydrolipoylprotein + (6R)-5,10-methylenetetrahydrofolate <=> (6S)-5,6,7,8-tetrahydrofolate + S(8)-aminomethyldihydrolipoylprotein in the intracellular. S-aminomethyldihydrolipoylprotein:(6S)-tetrahydrofolate aminomethyltransferase (ammonia-forming) (EC 2.1.2.10), encoded by EKO11_0826 or EKO11_1182. KEGG R04125.
- H2O + 10-formyltetrahydrofolate(2-) <=> H(+) + formate + (6S)-5,6,7,8-tetrahydrofolate in the intracellular. 10-Formyltetrahydrofolate amidohydrolase (EC 3.5.1.10), encoded by EKO11_2620 or MetaCyc_GI1Q_2666_MONOMER. KEGG R00944.
- ATP + formate + (6S)-5,6,7,8-tetrahydrofolate <=> 10-formyltetrahydrofolate(2-) + ADP + phosphate in the intracellular. Formate:tetrahydrofolate ligase (ADP-forming) (EC 3.5.4.9, 6.3.4.3), encoded by EKO11_1234 or EKO11_1921 or EKO11_4314. KEGG R00943.
- H2O + (6R)-5,10-methenyltetrahydrofolate <=> H(+) + 10-formyltetrahydrofolate(2-) in the intracellular. 5,10-Methenyltetrahydrofolate 5-hydrolase (decyclizing) (EC 3.5.4.9, 6.3.4.3), encoded by EKO11_3318 or MetaCyc_GI1Q_3383_MONOMER. KEGG R01655.
- (6S)-5,6,7,8-tetrahydrofolate + N-formylmethionyl-tRNA(fMet) <=> 10-formyltetrahydrofolate(2-) + Met-tRNA(Met) in the intracellular. 10-Formyltetrahydrofolate:L-methionyl-tRNA N-formyltransferase (EC 2.1.2.9), encoded by EKO11_0444. KEGG R03940.
- H2O + N(1)-(5-phospho-D-ribosyl)glycinamide(1-) + (6R)-5,10-methenyltetrahydrofolate <=> 2 H(+) + N(2)-formyl-N(1)-(5-phospho-D-ribosyl)glycinamide(2-) + (6S)-5,6,7,8-tetrahydrofolate in the intracellular. R04326 (EC 2.1.2.2), encoded by EKO11_1234 or EKO11_1921. KEGG R04326.
- 2 H(+) + 2 NADH(2-) + folate <=> (6S)-5,6,7,8-tetrahydrofolate + 2 NAD(+) in the intracellular. 5,6,7,8-tetrahydrofolate:NAD+ oxidoreductase (EC 1.5.1.3), encoded by EKO11_3864. KEGG R00937.
- (6R)-5,10-methylenetetrahydrofolate + NAD(+) <=> NADH(2-) + (6R)-5,10-methenyltetrahydrofolate in the intracellular. 5,10-methylenetetrahydrofolate:NAD+ oxidoreductase (EC 1.5.1.15, 1.5.1.5), encoded by EKO11_3318 or MetaCyc_GI1Q_3383_MONOMER. KEGG R01218.
- (6R)-5,10-methylenetetrahydrofolate + NADP(+) <=> (6R)-5,10-methenyltetrahydrofolate + NADPH in the intracellular. 5,10-methylenetetrahydrofolate:NADP+ oxidoreductase (EC 1.5.1.5), encoded by EKO11_3318 or MetaCyc_GI1Q_3383_MONOMER. KEGG R01220.
- H(+) + ATP + 5-Formyltetrahydrofolate <=> H(+) + (6R)-5,10-methenyltetrahydrofolate + ADP + phosphate in the intracellular. 5-Formyltetrahydrofolate cyclo-ligase (ADP-forming) (EC 6.3.3.2), encoded by EKO11_0820. KEGG R02301.
- H2O + (6R)-5,10-methenyltetrahydrofolate <=> H(+) + 5-Formyltetrahydrofolate in the intracellular. S-Aminomethyldihydrolipoylprotein:(6S)-tetrahydrofolate aminomethyltransferase (ammonia-forming) (EC 2.1.2.10), encoded by EKO11_0826. KEGG R02300.
- 2 H(+) + 2 NADPH + folate <=> 2 NADP(+) + (6S)-5,6,7,8-tetrahydrofolate in the intracellular. 5,6,7,8-tetrahydrofolate:NADP+ oxidoreductase (EC 1.5.1.3), encoded by EKO11_3864. KEGG R00940.
- D-alanine zwitterion + (6R)-5,10-methylenetetrahydrofolate + H2O <=> 2-methylserine zwitterion + (6S)-5,6,7,8-tetrahydrofolate in the intracellular. 5,10-Methylenetetrahydrofolate:D-alanine 2-hydroxymethyltransferase (EC 2.1.2.7), encoded by EKO11_0826 or EKO11_1182. KEGG R01225.

Subsystem: One carbon pool by folate